Methylacidiphylum fumariolicum Pic - GEMv1.0.2 (asaldivar93/teaching_m_models), a genome-scale metabolic model of an organism or community that the file does not name: subsystems with one or two reactions
The model file names no subsystems; reactions are grouped by the subsystem or pathway that their identifiers have in BiGG, VMH, KEGG or MetaCyc, so a group may be only a fragment of its pathway.

1. DCTP deaminase, EC 3.5.4.13
   CTP + H+ + H2O → ammonium + UTP  (cytosol)
   Genes: dcd [KZZ20_RS07955]
2. Dihydrothymin dehydrogenase (NAD), EC 1.3.1.1
   NADH + H+ + thymine → 5,6-dihydrothymine + NAD+  (cytosol)
   Genes: preA [KZZ20_RS06810]
Subsystem: Pyrimidine metabolism

1. uroporphyrinogen-III C-methyltransferase
   S-adenosyl-L-methionine + uroporphyrinogen-III → S-adenosyl-L-homocysteine + precorrin-1 + H+  (cytosol)
   Genes: cobA [KZZ20_RS00510]
2. Pecorrin-1 methyltransferase
   precorrin-1 + S-adenosyl-L-methionine → S-adenosyl-L-homocysteine + precorrin-2  (cytosol)
   Genes: cobA [KZZ20_RS00510]
Subsystem: adenosylcobalamin biosynthesis II (aerobic)

1. 4-hydroxy-tetrahydrodipicolinate reductase, EC 1.17.1.8
   (2S,4S)-4-hydroxy-2,3,4,5-tetrahydrodipicolinate + NADH + H+ → (S)-2,3,4,5-tetrahydrodipicolinate + NAD+ + H2O  (cytosol)
   Genes: dapB [KZZ20_RS03765]
Subsystem: Lysine biosynthesis

1. 4-hydroxythreonine-4-phosphate dehydrogenase, EC 1.1.1.262
   NAD+ + 4-phosphooxy-L-threonine ⇌ CO2 + NADH + 3-amino-1-hydroxyacetone 1-phosphate  (cytosol)
   Genes: pdxA [KZZ20_RS01180]
2. Pyridoxine 5'-phosphate synthase, EC 2.6.99.2
   1-deoxy-D-xylulose 5-phosphate + 3-amino-1-hydroxyacetone 1-phosphate → H+ + pyridoxine 5'-phosphate + phosphate + 2 H2O  (cytosol)
   Genes: KZZ20_RS09120
Subsystem: Cofactor biosynthesis: Vitamin B6

1. Aspartyl-tRNA synthetase, EC 6.1.1.23
   tRNAAsn + ATP + L-aspartate ⇌ AMP + an L-aspartyl-[tRNAAsn] + diphosphate  (cytosol)
Subsystem: tRNA charging

1. Sucrose phosphate synthase, EC 2.4.1.14
   UDP-alpha-D-glucose + beta-D-fructofuranose 6-phosphate ⇌ H+ + sucrose 6F-phosphate + UDP  (cytosol)
2. Sucrose-phosphate phosphatase, EC 3.1.3.24
   sucrose 6F-phosphate + H2O ⇌ phosphate + sucrose  (cytosol)
Subsystem: Glycogen and sucrose metabolism

1. Ribulose-bisphosphate carboxylase, EC 4.1.1.39
   CO2 + D-ribulose-1,5-bisphosphate + H2O → 2 3-phospho-D-glycerate + 2 H+  (cytosol)
   Genes: KZZ20_RS10475 and KZZ20_RS10470
Subsystem: Central Metabolism

1. Myo Inositol 1 phosphate synthase, EC 5.5.1.4
   D-glucopyranose 6-phosphate ⇌ 1D-myo-inositol 3-monophosphate  (cytosol)
2. 1D-myo-Inositol 3-phosphate phosphohydrolase, EC 3.1.3.25
   H2O + 1D-myo-inositol 3-monophosphate ⇌ myo-inositol + phosphate  (cytosol)
   Genes: KZZ20_RS05045
Subsystem: Inositol phosphate metabolism

1. 4'-Phosphopantothenate:L-cysteine ligase, EC 6.3.2.51
   ATP + L-cysteine + (R)-4'-phosphopantothenate → AMP + diphosphate + H+ + (R)-4'-phosphopantothenoyl-L-cysteine  (cytosol)
   Genes: KZZ20_RS02010 or KZZ20_RS04210
Subsystem: CoA Biosynthesis

1. Glyceraldehyde-3-phosphate dehydrogenase (NADP), EC 1.2.1.13
   3-phospho-D-glyceroyl phosphate + NADPH + H+ → D-glyceraldehyde 3-phosphate + NADP+ + phosphate  (cytosol)
   Genes: gap [KZZ20_RS07235]
Subsystem: Energy Production and Conversion

1. Superoxide dismutase, EC 1.15.1.1
   2 H+ + 2 superoxide → hydrogen peroxide + dioxygen  (cytosol)
   Genes: KZZ20_RS10190 or KZZ20_RS06400
2. Catalase, EC 1.11.1.21, 1.11.1.6
   2 hydrogen peroxide → dioxygen + 2 H2O  (cytosol)
Subsystem: ROS Detoxification

1. Glycolate dehydrogenase (NADP), EC 1.1.99.14
   glycolate + NADP+ → glyoxylate + NADPH + H+  (cytosol)
   Genes: KZZ20_RS02645 and glcE [KZZ20_RS02640] and glcF [KZZ20_RS02635]
Subsystem: Glyoxylate Metabolism

1. N acetylglucosamine 6 phosphate synthase, EC 2.3.1.4
   acetyl-CoA + D-glucosamine 6-phosphate → CoA + N-acetyl-D-glucosamine 6-phosphate + H+  (cytosol)
2. Phosphoacetylglucosamine mutase, EC 5.4.2.3
   N-acetyl-D-glucosamine 6-phosphate → N-acetyl-alpha-D-glucosamine 1-phosphate  (cytosol)
Subsystem: Aminosugars metabolism

1. Sulfate adenylyltransferase, EC 2.7.7.4
   ATP + H+ + sulfate → adenosine 5'-phosphosulfate + diphosphate  (cytosol)
   Genes: KZZ20_RS05810 and cysC [KZZ20_RS05805]
Subsystem: Nucleotides

1. Formate dehydrogenase, EC 1.17.1.9
   formate + NAD+ → CO2 + NADH  (cytosol)
   Genes: KZZ20_RS06670
2. Methanol dehydrogenase (cytochrome), EC 1.1.2.7
   2 an oxidized c-type cytochrome + methanol → formaldehyde + 2 a reduced c-type cytochrome + 2 H+  (periplasm)
   Genes: KZZ20_RS02200 and KZZ20_RS02195 and KZZ20_RS02190
Subsystem: Methane metabolism

1. Phosphoribosylanthranilate isomerase, EC 5.3.1.24
   N-(5-phosphoribosyl)-anthranilate ⇌ 1-(2-carboxyphenylamino)-1-deoxy-D-ribulose 5-phosphate  (cytosol)
   Genes: KZZ20_RS04225
Subsystem: Phenylalanine, tyrosine and tryptophan biosynthesis

1. Pyruvate dehydrogenase (dihydrolipoamide) reversible, EC 2.3.1.12
   acetyl-CoA + dihydrolipoamide ⇌ CoA + S-acetyldihydrolipoamide  (cytosol)
   Genes: KZZ20_RS02165 and KZZ20_RS02170 and KZZ20_RS02150
Subsystem: Gluconeogenesis

1. 1-deoxy-D-xylulose 5-phosphate:thiol sulfurtransferase (ThiG), EC 2.8.1.10
   2-iminoacetate + 1-deoxy-D-xylulose 5-phosphate + a thiocarboxylated-[ThiS sulfur-carrier protein] ⇌ 2-[(2R,5Z)-2-carboxy-4-methylthiazol-5(2H)-ylidene]ethyl phosphate + a [ThiS sulfur-carrier protein] + 2 H2O  (cytosol)
   Genes: KZZ20_RS10580
2. ThiS adenylyltransferase sulfur carrier protein, EC 2.7.7.73
   ATP + H+ + a [ThiS sulfur-carrier protein] ⇌ a carboxy-adenylated-[ThiS sulfur-carrier protein] + diphosphate  (cytosol)
Subsystem: Cofactor biosynthesis: Thiamine (B1)

1. Phosphoribosylaminoimidazole carboxylase, EC 4.1.1.21
   5-amino-1-(5-phospho-D-ribosyl)imidazole-4-carboxylate + 2 H+ ⇌ CO2 + 5-amino-1-(5-phospho-beta-D-ribosyl)imidazole  (cytosol)
   Genes: purE [KZZ20_RS04205]
Subsystem: IMP Biosynthesis

1. NADH kinase, EC 2.7.1.86
   ATP + NADH → ADP + NADPH + H+  (cytosol)
   Genes: KZZ20_RS04285
Subsystem: NAD/NADH phosphorylation and dephosphorylation

1. Acylphosphatase (2), EC 3.6.1.7
   acetyl phosphate + H2O → acetate + H+ + phosphate  (cytosol)
   Genes: KZZ20_RS07620
Subsystem: Pyruvate Met

1. Formaldehyde tetrahydrofolate ligase (spontaneous)
   formaldehyde + a tetrahydrofolate → 5,10-methylenetetrahydrofolate mono-L-glutamate + H2O  (cytosol)
Subsystem: formaldehyde assimilation I (serine pathway)

1. Adenosine 5'-phosphosulfate reductase;, EC 1.8.4.10
   adenosine 5'-phosphosulfate + a reduced thioredoxin → AMP + an oxidized thioredoxin + 2 H+ + sulfite  (cytosol)
   Genes: KZZ20_RS05815
2. Methanethiol oxidase, EC 1.8.3.4
   methanethiol + dioxygen + H2O → formaldehyde + hydrogen sulfide + hydrogen peroxide  (cytosol)
   Genes: KZZ20_RS08080
Subsystem: Sulfur metabolism

1. Ribulose-bisphosphate carboxylase, EC 1.13.11.-
   D-ribulose-1,5-bisphosphate + dioxygen → 2-phosphoglycolate + 3-phospho-D-glycerate + 2 H+  (cytosol)
   Genes: KZZ20_RS10475 and KZZ20_RS10470
Subsystem: Carbon fixation

1. UDP-N-acetylmuramate:L-alanyl-gamma-D-glutamyl-meso-diaminopimelate ligase, EC 6.3.2.13
   ATP + meso-diaminopimelate + UDP-N-acetyl-alpha-D-muramoyl-L-alanyl-D-glutamate ⇌ ADP + H+ + phosphate + UDP-N-acetyl-alpha-D-muramoyl-L-alanyl-gamma-D-glutamyl-meso-2,6-diaminopimelate  (cytosol)
   Genes: KZZ20_RS08820
2. N-Acetyl-D-glucosamine(anhydrous)N-Acetylmuramyl beta -1,4-N-acetylglucosaminidase, EC 5.1.3.20
   ADP-D-glycero-beta-D-manno-heptose ⇌ ADP-L-glycero-beta-D-manno-heptose  (cytosol)
   Genes: rfaD [KZZ20_RS06110]
Subsystem: Murein Recycling

1. Beta-D-Glucosyl-2-coumarinate glucohydrolase, EC 3.2.1.21
   cis-coumarinic acid-beta-D-glucoside + H2O ⇌ alpha-D-glucopyranose + coumarinate  (cytosol)
   Genes: bglX [KZZ20_RS00650]
Subsystem: Stilbene, coumarine and lignin biosynthesis

1. O3-Acetyl-L-serine acetate-lyase (adding hydrogen sulfide), cytosol, EC 2.5.1.47
   O-acetyl-L-serine + hydrogen selenide ⇌ acetate + L-selenocysteine + H+  (cytosol)
   Genes: cysK [KZZ20_RS00920]
Subsystem: Selenoamino acid metabolism

1. Squalene synthase, EC 2.5.1.21
   2 (2E,6E)-farnesyl diphosphate + NADPH + H+ → NADP+ + 2 diphosphate + squalene  (cytosol)
   Genes: hpnC [KZZ20_RS06420]
Subsystem: Sterol Metabolism

1. Squalene synthase, EC 2.5.1.21
   2 (2E,6E)-farnesyl diphosphate + NADH + H+ → NAD+ + 2 diphosphate + squalene  (cytosol)
   Genes: hpnC [KZZ20_RS06420]
Subsystem: superpathway of ergosterol biosynthesis I

1. Amidase, EC 3.5.1.4
   acetamide + H2O ⇌ acetate + ammonium  (cytosol)
   Genes: KZZ20_RS06855
Subsystem: Other Amino Acid Metabolism

1. Nicotinate-mononucleotide adenylyltransferase, EC 6.3.5.1
   ATP + nicotinate adenine dinucleotide + L-glutamine + H2O → AMP + L-glutamate + NAD+ + diphosphate + H+  (cytosol)
   Genes: KZZ20_RS01890
Subsystem: NAD Metabolism

1. NAD-linked hydrogenase, EC 1.12.1.2
   H2 + NAD+ → NADH + H+  (cytosol)
   Genes: KZZ20_RS00050 and KZZ20_RS00055 and KZZ20_RS00060 and KZZ20_RS00070 Closed in the default model.
2. Hydrogenase (menaquinole, no proton translocation) (periplasm), EC 1.12.5.1
   menaquinol-8 → menaquinone-9 + H2  (periplasm)
   Genes: (KZZ20_RS06650 and KZZ20_RS06655 and KZZ20_RS06660 and KZZ20_RS06665) or (KZZ20_RS03120 and KZZ20_RS03125) Closed in the default model.
Subsystem: Energy Metabolism

1. CTP synthase  NH3, EC 6.3.4.2
   ammonium + ATP + UTP → ADP + CTP + 2 H+ + phosphate  (cytosol)
   Genes: KZZ20_RS02345
Subsystem: Nucleotide Metabolism

1. Squalene mutase (cyclizing), EC 5.4.99.17
   squalene ⇌ hop-22(29)-ene  (cytosol)
   Genes: shc [KZZ20_RS06220]
2. Squalene mutase (cyclizing), EC 4.2.1.129
   squalene + H2O ⇌ hopan-22-ol  (cytosol)
   Genes: shc [KZZ20_RS06220]
Subsystem: Steroid biosynthesis

1. acrylamidase, EC 3.5.1.4
   acrylamide + H2O ⇌ acrylate + ammonium  (cytosol)
   Genes: KZZ20_RS06855
Subsystem: Styrene degradation

1. Phosphoenolpyruvate carboxylase, EC 4.1.1.31
   hydrogencarbonate + phosphoenolpyruvate → oxaloacetate + phosphate  (cytosol)
   Genes: ppc [KZZ20_RS07595]
Subsystem: Pyruvate metabolism/TCA Reactions

1. Tetrahymanol synthase, EC 4.2.1.123
   squalene + H2O ⇌ tetrahymanol  (cytosol)
Subsystem: Sesquiterpenoid and triterpenoid biosynthesis

1. Mannose 1 phosphate guanylyltransferase, EC 2.7.7.13
   GTP + alpha-D-mannose 1-phosphate + H+ ⇌ GDP-alpha-D-mannose + diphosphate  (cytosol)
Subsystem: Fructose and mannose metabolism

1. Pyruvate carboxylase, EC 3.5.4.16
   GTP + H2O ⇌ 7,8-dihydroneopterin 3'-triphosphate + formate + H+  (cytosol)
   Genes: folE2 [KZZ20_RS08045]
2. 2-oxoglutarate synthase (rev), EC 1.2.7.3
   CoA + 2 an oxidized ferredoxin [iron-sulfur] cluster + 2-oxoglutarate → CO2 + H+ + 2 a reduced ferredoxin [iron-sulfur] cluster + succinyl-CoA  (cytosol)
   Genes: KZZ20_RS09715
Subsystem: TCA cycle

1. Dihydroneopterin aldolase, EC 4.1.2.25
   D-erythro-7,8-dihydroneopterin ⇌ 6-(hydroxymethyl)-7,8-dihydropterin + glycolaldehyde  (cytosol)
   Genes: KZZ20_RS01730
Subsystem: Folate biosynthesis

1. L-methionine reversible transport via proton symport (periplasmic)
   H+ [periplasm] + L-methionine [periplasm] ⇌ 2 H+ [cytosol] + L-methionine [cytosol]
   Genes: KZZ20_RS07145 or KZZ20_RS01830
2. Diffusion to periplasm
   cobalamin [extracellular] ⇌ cobalamin [periplasm]
Subsystem: Transport, periplasmatic

1. Butanol synthase, EC 1.1.1.-
   butan-1-ol + NAD+ ⇌ 1-butanal + NADH + H+  (cytosol)
   Genes: KZZ20_RS06990
Subsystem: Butanoate metabolism

1. Alcohol dehydrogenase Propanal, EC 1.1.1.1
   NAD+ + propan-1-ol ⇌ 1-propanal + NADH + H+  (cytosol)
   Genes: KZZ20_RS06990
Subsystem: 1 2 Propanediol Catabolism

1. UDP N acetylmuramoyl L alanyl D glutamyl L lysyl D alanyl D alanine synthetase alpha glutamate, EC 6.3.2.10
   ATP + UDP-N-acetyl-alpha-D-muramoyl-L-alanyl-gamma-D-glutamyl-L-lysine + D-alanyl-D-alanine ⇌ ADP + UDP-N-acetyl-alpha-D-muramoyl-L-alanyl-gamma-D-glutamyl-L-lysyl-D-alanyl-D-alanine + H+ + phosphate  (cytosol)
   Genes: KZZ20_RS09175
Subsystem: Peptidoglycan Metabolism

1. D-erythro-3-methylmalate: NAD oxidoreductase, EC 1.1.1.-
   (2R,3S)-3-methylmalate + NAD+ → CO2 + NADH + 2-oxobutanoate  (cytosol)
   Genes: leuB [KZZ20_RS07025]
Subsystem: Amino acid metabolism: Valine, Leucine and Isoleucine biosynthesis

1. di-trans,octa-cis-undecaprenyl diphosphatase, EC 3.6.1.27
   di-trans,octa-cis-undecaprenyl diphosphate + H2O ⇌ di-trans,octa-cis-undecaprenyl phosphate + H+ + phosphate  (cytosol)
   Genes: KZZ20_RS02845
2. Phospho-N-acetylmuramoyl-pentapeptide-transferase (meso-2,6-diaminopimelate), EC 2.7.8.13
   UDP-N-acetyl-alpha-D-muramoyl-L-alanyl-gamma-D-glutamyl-meso-2,6-diaminopimeloyl-D-alanyl-D-alanine + di-trans,octa-cis-undecaprenyl phosphate ⇌ undecaprenyldiphospho-N-acetylmuramoyl-L-alanyl-gamma-D-glutamyl-meso-2,6-diaminopimeloyl-D-alanyl-D-alanine + UMP  (cytosol)
   Genes: mraY [KZZ20_RS09180]
Subsystem: Peptidoglycan biosynthesis

1. Ketol-acid reductoisomerase, (R)-2,3-Dihydroxy-3-methylbutanoate forming, EC 1.1.1.86
   NADPH + H+ + (S)-2-aceto-2-hydroxybutanoate → NADP+ + (R)-2,3-dihydroxy-3-methylpentanoate  (cytosol)
   Genes: ilvC [KZZ20_RS07610]
Subsystem: Valine, leucine and isoleucine biosynthesis

1. Squalene synthase, EC 1.3.1.96
   presqualene diphosphate + NADPH + H+ → NADP+ + diphosphate + squalene  (cytosol)
   Genes: hpnC [KZZ20_RS06420]
Subsystem: Biosynthesis of steroids

1. NAPRTase (rev), EC 6.3.4.21
   ATP + nicotinate + 5-phospho-alpha-D-ribose 1-diphosphate + H2O → ADP + beta-nicotinate D-ribonucleotide + diphosphate + phosphate  (cytosol)
   Genes: KZZ20_RS02720
Subsystem: Nicotinate and nicotinamide metabolism

1. Homoserine dehydrogenase, EC 1.1.1.3
   L-aspartate 4-semialdehyde + NADH + H+ → L-homoserine + NAD+  (cytosol)
   Genes: KZZ20_RS09050
Subsystem: Glycine, serine and threonine metabolism;Lysine biosynthesis

1. Isocitrate dehyrogenase, EC 1.1.1.42
   NADP+ + D-threo-isocitrate ⇌ CO2 + NADPH + 2-oxoglutarate  (cytosol)
   Genes: KZZ20_RS02435
Subsystem: Glutathione metabolism

1. Phosphoribulokinase, EC 2.7.1.19
   ATP + D-ribulose 5-phosphate → ADP + D-ribulose-1,5-bisphosphate + H+  (cytosol)
   Genes: KZZ20_RS10460 or KZZ20_RS10030
Subsystem: Calvin cycle/Pentose phosphate pathway

1. Fatty acyl ACP hydrolase, EC 3.1.2.14
   a stearoyl-[acp] + H2O → a soluble [acyl-carrier protein] + H+ + stearate  (cytosol)
Subsystem: Fatty Acid Metabolism

1. Propane monooxygenase (ubiquinone), EC 1.14.13.227
   propane + dioxygen + menaquinol-8 → propan-2-ol + H2O + menaquinone-9  (periplasm)
   Genes: (KZZ20_RS01930 and KZZ20_RS01935 and KZZ20_RS01940) or (KZZ20_RS10800 and KZZ20_RS10805 and KZZ20_RS10810)
Subsystem: Propanoate metabolism

1. Lactoylglutathione lyase, EC 4.4.1.5
   (R)-S-lactoylglutathione ⇌ glutathione + methylglyoxal  (cytosol)
   Genes: KZZ20_RS10340
2. Hydroxyacylglutathione hydrolase, EC 3.1.2.6
   (R)-S-lactoylglutathione + H2O ⇌ (R)-lactate + glutathione + H+  (cytosol)
   Genes: KZZ20_RS03615
Subsystem: Methylglyoxal Metabolism

1. 2-oxoisovalerate dehydrogenase (acylating; 3-methyl-2-oxobutanoate), EC 1.2.1.25
   CoA + NAD+ + 3-methyl-2-oxobutanoate ⇌ CO2 + isobutanoyl-CoA + NADH  (cytosol)
   Genes: (KZZ20_RS08245 or KZZ20_RS07910) and KZZ20_RS02165 and KZZ20_RS02155
Subsystem: Valine, leucine and isoleucine degradation

1. Heme A synthase (menaquinone), EC 1.17.99.9
   H2O [cytosol] + ferroheme o [cytosol] + 2 menaquinone-9 [periplasm] → 2 menaquinol-8 [periplasm] + Heme A [cytosol]
   Genes: KZZ20_RS08870
Subsystem: Porphyrin and chlorophyll metabolism

1. Agmatine deiminase, EC 3.5.3.12
   agmatine + H2O → ammonium + N-Carbamoylputrescine  (cytosol)
   Genes: KZZ20_RS02310
2. N-carbamoylputrescine amidase, EC 3.5.1.53
   2 H+ + H2O + N-Carbamoylputrescine → CO2 + ammonium + Putrescine  (cytosol)
   Genes: KZZ20_RS02315
Subsystem: Amino acid metabolism: Proline and Arginine metabolism

1. Cyanide sulfurtransferase, EC 2.8.1.1
   Hydrogen cyanide + Thiosulfate ⇌ 2 H+ + sulfite + Thiocyanate  (cytosol)
   Genes: KZZ20_RS05915 or KZZ20_RS09840
Subsystem: Sulfite metabolism

1. Dihydroxyacetone kinase, EC 2.7.1.29
   ATP + dihydroxyacetone → ADP + glycerone phosphate + H+  (cytosol)
Subsystem: Glycerolipid metabolism